Homologous recombination - Bifidobacterium breve UCC2003
KEGG pathway bbru03440
Organism: Bifidobacterium breve UCC2003 (Prokaryotes > Bacteria > Actinomycetota > Bifidobacterium)
Projected from a reference pathway through KEGG orthologs, so not all of it need apply to this organism.
Class: Genetic Information Processing > Replication and repair

Genes
- pnp (Bbr_0371): Polyribonucleotide nucleotidyltransferase [K00962; EC 2.7.7.8]
- ruvC (Bbr_1012): Crossover junction endodeoxyribonuclease ruvC [K01159; EC 3.1.21.10]
- dnaB (Bbr_0245): Replicative DNA helicase [K02314; EC 5.6.2.3]
- dnaG (Bbr_0546): DNA primase [K02316; EC 2.7.7.101]
- polA (Bbr_0760): DNA polymerase I [K02335; EC 2.7.7.7]
- dnaE (Bbr_1296): DNA polymerase III alpha subunit [K02337; EC 2.7.7.7]
- dnaN (Bbr_0002): DNA polymerase III, beta chain [K02338; EC 2.7.7.7]
- Bbr_1127: DNA polymerase III, delta subunit [K02340; EC 2.7.7.7]
- Bbr_0180: DNA polymerase III, delta' subunit [K02341; EC 2.7.7.7]
- dnaQ (Bbr_0637): DNA polymerase III alpha subunit [K02342; EC 2.7.7.7]
- dnaX (Bbr_0141): DNA polymerase III subunit gamma\/tau [K02343; EC 2.7.7.7]
- ssb (Bbr_0255): single-strand DNA-binding protein [K03111]
- Bbr_1466: single-strand DNA-binding protein [K03111]
- topB (Bbr_1122): DNA topoisomerase III [K03169; EC 5.6.2.1]
- ruvA (Bbr_1013): holliday junction DNA helicase RuvA [K03550]
- ruvB (Bbr_1014): Holliday junction DNA helicase ruvB [K03551; EC 5.6.2.4]
- recA (Bbr_1181): recombination protein RecA [K03553]
- recX (Bbr_1180): regulatory protein [K03565]
- recO (Bbr_0660): DNA repair protein RecO (recombination protein O) [K03584]
- recF (Bbr_0003): DNA replication and repair protein RecF [K03629]
- recN (Bbr_0708): DNA repair protein RecN (Recombination protein N) [K03631]
- recQ (Bbr_0540): ATP-dependent DNA helicase recQ [K03654; EC 5.6.2.4]
- Bbr_0051: ATP-dependent DNA helicases-like protein with AAA region [K03655; EC 5.6.2.4]
- Bbr_0146: DNA-binding protein [K03655; EC 5.6.2.4]
- Bbr_0201: DNA-binding protein [K03655; EC 5.6.2.4]
- Bbr_0873: possible DNA-binding protein, also contains divergent AAA domain for ATP binding (putative DNA helicase) [K03655; EC 5.6.2.4]
- recG (Bbr_1708): ATP-dependent DNA helicase recG [K03655; EC 5.6.2.4]
- Bbr_0506: ATP-dependent DNA helicase, UvrD\/REP family [K03657; EC 5.6.2.4]
- Bbr_0652: DNA-helicase-II-like protein [K03657; EC 5.6.2.4]
- pcrA (Bbr_0884): ATP-dependent DNA helicase pcrA [K03657; EC 5.6.2.4]
- rep (Bbr_1534): ATP-dependent DNA helicase rep [K03657; EC 5.6.2.4]
- priA (Bbr_1394): Primosomal protein N' [K04066; EC 5.6.2.4]
- recR (Bbr_0142): recombination protein RecR [K06187]
- Bbr_1470: Helicase [K15255; EC 5.6.2.3]
